One subsystem of AGORA2 Salmonella enterica subsp enterica serovar Kentucky str CDC 191, a genome-scale metabolic model of Salmonella enterica subsp enterica serovar Kentucky str CDC 191, version 2.01: 22 reactions and 21 genes.

1. S-Adenosyl-L-methionine:zymosterol C-methyltransferase
   S-Adenosyl-L-methionine + zymosterol <=> S-Adenosyl-L-homocysteine + Fecosterol + H+  (cytosol)
   Genes: WP_000816247.1 or SEKB_RS07660

2. S-Adenosyl-L-methionine: Cycloartenol Methyltransferase
   S-Adenosyl-L-methionine + Cycloartenol <=> 24-Methylenecycloartanol + S-Adenosyl-L-homocysteine + H+  (cytosol)
   Genes: SEKB_RS07660 or WP_000816247.1

3. S-Adenosyl-L-methionine:cytochrome-c-L-lysine N6-methyltransferase
   Protein N6,N6-dimethyl-L-lysine + S-Adenosyl-L-methionine <=> Protein N6,N6,N6-trimethyl-L-lysine + S-Adenosyl-L-homocysteine  (cytosol)
   Genes: SEKB_RS01410

4. S-Adenosyl-L-methionine:calmodulin-L-lysine N6-methyltransferase
   S-Adenosyl-L-methionine + Calmodulin L-lysine <=> S-Adenosyl-L-homocysteine + Calmodulin N6-methyl-L-lysine + H+  (cytosol)
   Genes: SEKB_RS01410

5. S-adenosyl-L-methionine:16-methoxy-2,3-dihydro-3-hydroxytabersonine N-methyltransferase
   16-Methoxy-2,3-dihydro-3-hydroxytabersonine + S-Adenosyl-L-methionine <=> S-Adenosyl-L-homocysteine + Deacetoxyvindoline + H+  (cytosol)
   Genes: WP_000805489.1 or SEKB_RS05035

6. S-Adenosyl-L-methionine:5,7,4-trihydroxyflavone 4-O-methyltransferase
   S-Adenosyl-L-methionine + Apigenin <=> Acacetin + S-Adenosyl-L-homocysteine + H+  (cytosol)
   Genes: SEKB_RS02115 or WP_001529388.1

7. hydroxycinnamoyl-CoA:anthocyanidin 3,5-diglucoside 5-O-glucoside-6-O-hydroxycinnamoyltransferase
   Caffeoyl-CoA + Pelargonidin 3,5-di-beta-D-glucoside <=> CoA + H+ + Pelargonidin 3-glucoside 5-caffeoylglucoside  (cytosol)
   Genes: SEKB_RS22030

8. hydroxycinnamoyl-CoA:anthocyanidin 3,5-diglucoside 5-O-glucoside-6-O-hydroxycinnamoyltransferase
   Caffeoyl-CoA + Delphinidin 3,5-diglucoside <=> CoA + Delphinidin 3-glucoside 5-caffoyl-glucoside + H+  (cytosol)
   Genes: SEKB_RS22030

9. hydroxycinnamoyl-CoA:anthocyanidin 3,5-diglucoside 5-O-glucoside-6-O-hydroxycinnamoyltransferase
   4-coumaroyl-CoA(4-) + Pelargonidin 3,5-di-beta-D-glucoside <=> Pelargonidin 3-O-beta-D-glucoside 5-O-(6-coumaroyl-beta-D-glucoside) + CoA  (cytosol)
   Genes: SEKB_RS22030

10. hydroxycinnamoyl-CoA:anthocyanidin 3,5-diglucoside 5-O-glucoside-6-O-hydroxycinnamoyltransferase
   4-coumaroyl-CoA(4-) + Delphinidin 3,5-diglucoside <=> Delphinidin 3-O-beta-D-glucoside 5-O-(6-coumaroyl-beta-D-glucoside) + CoA  (cytosol)
   Genes: SEKB_RS22030

11. hydroxycinnamoyl-CoA:anthocyanidin 3,5-diglucoside 5-O-glucoside-6-O-hydroxycinnamoyltransferase
   Caffeoyl-CoA + Cyanin <=> Cyanidin 3-glucoside 5-caffeoylglucoside + CoA + H+  (cytosol)
   Genes: SEKB_RS22030

12. hydroxycinnamoyl-CoA:anthocyanidin 3,5-diglucoside 5-O-glucoside-6-O-hydroxycinnamoyltransferase
   4-coumaroyl-CoA(4-) + Cyanin <=> Cyanidin 3-O-beta-D-glucoside 5-O-(6-coumaroyl-beta-D-glucoside) + CoA  (cytosol)
   Genes: SEKB_RS22030

13. Kievitone-hydrate hydro-lyase
   Kievitone hydrate <=> H2O + Kievitone  (cytosol)
   Genes: SEKB_RS03595

14. 4-Methylumbelliferyl-acetate acylhydrolase
   4-Methylumbelliferyl acetate + H2O <=> Acetate + H+ + Hymecromone  (cytosol)
   Genes: SEKB_RS09300 or WP_000801772.1

15. Malonyl-CoA:anthranilate N-malonyltransferase
   anthranilate + Malonyl-CoA <=> CoA + N-Malonylanthranilate  (cytosol)
   Genes: SEKB_RS05190 or WP_001186673.1

16. (R)-mandelate:NAD+ 2-oxidoreductase
   NAD+ + (R)-Mandelate <=> Benzoylformate + H+ + NADH  (cytosol)
   Genes: SEKB_RS14575 or WP_000799940.1 or WP_001289141.1

17. quercetin:oxygen 2,3-oxidoreductase (decyclizing)
   O2 + Quercetin <=> 2-Protocatechoylphloroglucinolcarboxylate + carbon monoxide  (cytosol)
   Genes: WP_000809970.1 or WP_000639789.1

18. (R)-(+)-Citronellal:NAD+ Oxidoreductase
   H2O + NAD+ + (R)-(+)-Citronellal <=> Citronellate + 2 H+ + NADH  (cytosol)
   Genes: WP_001289141.1 or WP_000799940.1 or SEKB_RS14575

19. (S)-(-)-Citronellal:NAD+ Oxidoreductase
   H2O + NAD+ + (S)-3,7-Dimethyloct-6-enal <=> Citronellate + 2 H+ + NADH  (cytosol)
   Genes: SEKB_RS14575 or WP_001289141.1 or WP_000799940.1

20. UDPglucose:trans-cinnamate beta-D-glucosyltransferase
   trans-Cinnamate + UDPglucose <=> trans-Cinnamoyl beta-D-glucoside + UDP  (cytosol)
   Genes: WP_000183622.1

21. violaxanthin-neoxanthin isomerase (epoxide-opening)
   Violaxanthin <=> Neoxanthin  (cytosol)
   Genes: SEKB_RS03970 or SEKB_RS05765

22. violaxanthin-neoxanthin isomerase (epoxide-opening)
   9-cis-Neoxanthin <=> 9-cis-Violaxanthin  (cytosol)
   Genes: SEKB_RS05765 or SEKB_RS03970

Genes: WP_000816247.1, SEKB_RS07660, SEKB_RS01410, SEKB_RS22030, SEKB_RS03595, SEKB_RS09300, WP_000801772.1, SEKB_RS05190, WP_001186673.1, WP_000805489.1, SEKB_RS05035, SEKB_RS14575, WP_000799940.1, WP_001289141.1, WP_000809970.1, WP_000639789.1, SEKB_RS02115, WP_001529388.1, WP_000183622.1, SEKB_RS03970, SEKB_RS05765

Subsystem: Flavonoid, isoflavonoid, and polyphenol metabolism